Transport, mitochondrial in Mus musculus (part 3 of 8)
Subsystem of Mus musculus (SchroederLabWSU/ecMMU1868-TPS), a genome-scale metabolic model of Mus musculus. It holds 1583 reactions and 54 genes.

reaction | equation | compartment | EC | gene rule | PMID
HMR 2644 | L-Carnitine [cytoplasm] + Heptadecanoylcarnitine [mitochondrion] → L-Carnitine [mitochondrion] + Heptadecanoylcarnitine [cytoplasm] | several | - | Slc22a26 | -
HMR 2644 (reversible) | L-Carnitine [mitochondrion] + Heptadecanoylcarnitine [cytoplasm] → L-Carnitine [cytoplasm] + Heptadecanoylcarnitine [mitochondrion] | several | - | Slc22a28 | -
HMR 2644 | L-Carnitine [cytoplasm] + Heptadecanoylcarnitine [mitochondrion] → L-Carnitine [mitochondrion] + Heptadecanoylcarnitine [cytoplasm] | several | - | Slc22a28 | -
HMR 2644 (reversible) | L-Carnitine [mitochondrion] + Heptadecanoylcarnitine [cytoplasm] → L-Carnitine [cytoplasm] + Heptadecanoylcarnitine [mitochondrion] | several | - | Slc22a27 | -
HMR 2644 | L-Carnitine [cytoplasm] + Heptadecanoylcarnitine [mitochondrion] → L-Carnitine [mitochondrion] + Heptadecanoylcarnitine [cytoplasm] | several | - | Slc22a27 | -
HMR 2644 (reversible) | L-Carnitine [mitochondrion] + Heptadecanoylcarnitine [cytoplasm] → L-Carnitine [cytoplasm] + Heptadecanoylcarnitine [mitochondrion] | several | - | Slc22a29 | -
HMR 2644 | L-Carnitine [cytoplasm] + Heptadecanoylcarnitine [mitochondrion] → L-Carnitine [mitochondrion] + Heptadecanoylcarnitine [cytoplasm] | several | - | Slc22a29 | -
HMR 2644 (reversible) | L-Carnitine [mitochondrion] + Heptadecanoylcarnitine [cytoplasm] → L-Carnitine [cytoplasm] + Heptadecanoylcarnitine [mitochondrion] | several | - | Slc22a1 | -
HMR 2644 | L-Carnitine [cytoplasm] + Heptadecanoylcarnitine [mitochondrion] → L-Carnitine [mitochondrion] + Heptadecanoylcarnitine [cytoplasm] | several | - | Slc22a1 | -
HMR 2644 (reversible) | L-Carnitine [mitochondrion] + Heptadecanoylcarnitine [cytoplasm] → L-Carnitine [cytoplasm] + Heptadecanoylcarnitine [mitochondrion] | several | - | Slc25a20 | -
HMR 2644 | L-Carnitine [cytoplasm] + Heptadecanoylcarnitine [mitochondrion] → L-Carnitine [mitochondrion] + Heptadecanoylcarnitine [cytoplasm] | several | - | Slc25a20 | -
HMR 2644 (reversible) | L-Carnitine [mitochondrion] + Heptadecanoylcarnitine [cytoplasm] → L-Carnitine [cytoplasm] + Heptadecanoylcarnitine [mitochondrion] | several | - | Slc25a29 | -
HMR 2644 | L-Carnitine [cytoplasm] + Heptadecanoylcarnitine [mitochondrion] → L-Carnitine [mitochondrion] + Heptadecanoylcarnitine [cytoplasm] | several | - | Slc25a29 | -
HMR 2649 (reversible) | Heptadecenoylcarnitine(7) [cytoplasm] + L-Carnitine [mitochondrion] → Heptadecenoylcarnitine(7) [mitochondrion] + L-Carnitine [cytoplasm] | several | - | Slc22a19 | -
HMR 2649 | Heptadecenoylcarnitine(7) [mitochondrion] + L-Carnitine [cytoplasm] → Heptadecenoylcarnitine(7) [cytoplasm] + L-Carnitine [mitochondrion] | several | - | Slc22a19 | -
HMR 2649 (reversible) | Heptadecenoylcarnitine(7) [cytoplasm] + L-Carnitine [mitochondrion] → Heptadecenoylcarnitine(7) [mitochondrion] + L-Carnitine [cytoplasm] | several | - | Slc22a4 | -
HMR 2649 | Heptadecenoylcarnitine(7) [mitochondrion] + L-Carnitine [cytoplasm] → Heptadecenoylcarnitine(7) [cytoplasm] + L-Carnitine [mitochondrion] | several | - | Slc22a4 | -
HMR 2649 (reversible) | Heptadecenoylcarnitine(7) [cytoplasm] + L-Carnitine [mitochondrion] → Heptadecenoylcarnitine(7) [mitochondrion] + L-Carnitine [cytoplasm] | several | - | Slc22a30 | -
HMR 2649 | Heptadecenoylcarnitine(7) [mitochondrion] + L-Carnitine [cytoplasm] → Heptadecenoylcarnitine(7) [cytoplasm] + L-Carnitine [mitochondrion] | several | - | Slc22a30 | -
HMR 2649 (reversible) | Heptadecenoylcarnitine(7) [cytoplasm] + L-Carnitine [mitochondrion] → Heptadecenoylcarnitine(7) [mitochondrion] + L-Carnitine [cytoplasm] | several | - | Slc22a26 | -
HMR 2649 | Heptadecenoylcarnitine(7) [mitochondrion] + L-Carnitine [cytoplasm] → Heptadecenoylcarnitine(7) [cytoplasm] + L-Carnitine [mitochondrion] | several | - | Slc22a26 | -
HMR 2649 (reversible) | Heptadecenoylcarnitine(7) [cytoplasm] + L-Carnitine [mitochondrion] → Heptadecenoylcarnitine(7) [mitochondrion] + L-Carnitine [cytoplasm] | several | - | Slc22a28 | -
HMR 2649 | Heptadecenoylcarnitine(7) [mitochondrion] + L-Carnitine [cytoplasm] → Heptadecenoylcarnitine(7) [cytoplasm] + L-Carnitine [mitochondrion] | several | - | Slc22a28 | -
HMR 2649 (reversible) | Heptadecenoylcarnitine(7) [cytoplasm] + L-Carnitine [mitochondrion] → Heptadecenoylcarnitine(7) [mitochondrion] + L-Carnitine [cytoplasm] | several | - | Slc22a27 | -
HMR 2649 | Heptadecenoylcarnitine(7) [mitochondrion] + L-Carnitine [cytoplasm] → Heptadecenoylcarnitine(7) [cytoplasm] + L-Carnitine [mitochondrion] | several | - | Slc22a27 | -
HMR 2649 (reversible) | Heptadecenoylcarnitine(7) [cytoplasm] + L-Carnitine [mitochondrion] → Heptadecenoylcarnitine(7) [mitochondrion] + L-Carnitine [cytoplasm] | several | - | Slc22a29 | -
HMR 2649 | Heptadecenoylcarnitine(7) [mitochondrion] + L-Carnitine [cytoplasm] → Heptadecenoylcarnitine(7) [cytoplasm] + L-Carnitine [mitochondrion] | several | - | Slc22a29 | -
HMR 2649 (reversible) | Heptadecenoylcarnitine(7) [cytoplasm] + L-Carnitine [mitochondrion] → Heptadecenoylcarnitine(7) [mitochondrion] + L-Carnitine [cytoplasm] | several | - | Slc22a1 | -
HMR 2649 | Heptadecenoylcarnitine(7) [mitochondrion] + L-Carnitine [cytoplasm] → Heptadecenoylcarnitine(7) [cytoplasm] + L-Carnitine [mitochondrion] | several | - | Slc22a1 | -
HMR 2649 (reversible) | Heptadecenoylcarnitine(7) [cytoplasm] + L-Carnitine [mitochondrion] → Heptadecenoylcarnitine(7) [mitochondrion] + L-Carnitine [cytoplasm] | several | - | Slc25a20 | -
HMR 2649 | Heptadecenoylcarnitine(7) [mitochondrion] + L-Carnitine [cytoplasm] → Heptadecenoylcarnitine(7) [cytoplasm] + L-Carnitine [mitochondrion] | several | - | Slc25a20 | -
HMR 2649 (reversible) | Heptadecenoylcarnitine(7) [cytoplasm] + L-Carnitine [mitochondrion] → Heptadecenoylcarnitine(7) [mitochondrion] + L-Carnitine [cytoplasm] | several | - | Slc25a29 | -
HMR 2649 | Heptadecenoylcarnitine(7) [mitochondrion] + L-Carnitine [cytoplasm] → Heptadecenoylcarnitine(7) [cytoplasm] + L-Carnitine [mitochondrion] | several | - | Slc25a29 | -
Carnitine O-Acetyltransferase | 10Z-Heptadecenoyl Coenzyme A + L-Carnitine → Heptadecenoylcarnitine(7) + CoA | mitochondrion | - | Crat | -
Carnitine O-Acetyltransferase (reversible) | Heptadecenoylcarnitine(7) + CoA → 10Z-Heptadecenoyl Coenzyme A + L-Carnitine | mitochondrion | - | Crat | -
Carnitine O-Acetyltransferase | 10Z-Heptadecenoyl Coenzyme A + L-Carnitine → Heptadecenoylcarnitine(7) + CoA | mitochondrion | - | Cpt2 | -
Carnitine O-Acetyltransferase (reversible) | Heptadecenoylcarnitine(7) + CoA → 10Z-Heptadecenoyl Coenzyme A + L-Carnitine | mitochondrion | - | Cpt2 | -
HMR 2652 (reversible) | Heptadecenoylcarnitine(8) [cytoplasm] + L-Carnitine [mitochondrion] → Heptadecenoylcarnitine(8) [mitochondrion] + L-Carnitine [cytoplasm] | several | - | Slc22a19 | -
HMR 2652 | Heptadecenoylcarnitine(8) [mitochondrion] + L-Carnitine [cytoplasm] → Heptadecenoylcarnitine(8) [cytoplasm] + L-Carnitine [mitochondrion] | several | - | Slc22a19 | -
HMR 2652 (reversible) | Heptadecenoylcarnitine(8) [cytoplasm] + L-Carnitine [mitochondrion] → Heptadecenoylcarnitine(8) [mitochondrion] + L-Carnitine [cytoplasm] | several | - | Slc22a4 | -
HMR 2652 | Heptadecenoylcarnitine(8) [mitochondrion] + L-Carnitine [cytoplasm] → Heptadecenoylcarnitine(8) [cytoplasm] + L-Carnitine [mitochondrion] | several | - | Slc22a4 | -
HMR 2652 (reversible) | Heptadecenoylcarnitine(8) [cytoplasm] + L-Carnitine [mitochondrion] → Heptadecenoylcarnitine(8) [mitochondrion] + L-Carnitine [cytoplasm] | several | - | Slc22a30 | -
HMR 2652 | Heptadecenoylcarnitine(8) [mitochondrion] + L-Carnitine [cytoplasm] → Heptadecenoylcarnitine(8) [cytoplasm] + L-Carnitine [mitochondrion] | several | - | Slc22a30 | -
HMR 2652 (reversible) | Heptadecenoylcarnitine(8) [cytoplasm] + L-Carnitine [mitochondrion] → Heptadecenoylcarnitine(8) [mitochondrion] + L-Carnitine [cytoplasm] | several | - | Slc22a26 | -
HMR 2652 | Heptadecenoylcarnitine(8) [mitochondrion] + L-Carnitine [cytoplasm] → Heptadecenoylcarnitine(8) [cytoplasm] + L-Carnitine [mitochondrion] | several | - | Slc22a26 | -
HMR 2652 (reversible) | Heptadecenoylcarnitine(8) [cytoplasm] + L-Carnitine [mitochondrion] → Heptadecenoylcarnitine(8) [mitochondrion] + L-Carnitine [cytoplasm] | several | - | Slc22a28 | -
HMR 2652 | Heptadecenoylcarnitine(8) [mitochondrion] + L-Carnitine [cytoplasm] → Heptadecenoylcarnitine(8) [cytoplasm] + L-Carnitine [mitochondrion] | several | - | Slc22a28 | -
HMR 2652 (reversible) | Heptadecenoylcarnitine(8) [cytoplasm] + L-Carnitine [mitochondrion] → Heptadecenoylcarnitine(8) [mitochondrion] + L-Carnitine [cytoplasm] | several | - | Slc22a27 | -
HMR 2652 | Heptadecenoylcarnitine(8) [mitochondrion] + L-Carnitine [cytoplasm] → Heptadecenoylcarnitine(8) [cytoplasm] + L-Carnitine [mitochondrion] | several | - | Slc22a27 | -
HMR 2652 (reversible) | Heptadecenoylcarnitine(8) [cytoplasm] + L-Carnitine [mitochondrion] → Heptadecenoylcarnitine(8) [mitochondrion] + L-Carnitine [cytoplasm] | several | - | Slc22a29 | -
HMR 2652 | Heptadecenoylcarnitine(8) [mitochondrion] + L-Carnitine [cytoplasm] → Heptadecenoylcarnitine(8) [cytoplasm] + L-Carnitine [mitochondrion] | several | - | Slc22a29 | -
HMR 2652 (reversible) | Heptadecenoylcarnitine(8) [cytoplasm] + L-Carnitine [mitochondrion] → Heptadecenoylcarnitine(8) [mitochondrion] + L-Carnitine [cytoplasm] | several | - | Slc22a1 | -
HMR 2652 | Heptadecenoylcarnitine(8) [mitochondrion] + L-Carnitine [cytoplasm] → Heptadecenoylcarnitine(8) [cytoplasm] + L-Carnitine [mitochondrion] | several | - | Slc22a1 | -
HMR 2652 (reversible) | Heptadecenoylcarnitine(8) [cytoplasm] + L-Carnitine [mitochondrion] → Heptadecenoylcarnitine(8) [mitochondrion] + L-Carnitine [cytoplasm] | several | - | Slc25a20 | -
HMR 2652 | Heptadecenoylcarnitine(8) [mitochondrion] + L-Carnitine [cytoplasm] → Heptadecenoylcarnitine(8) [cytoplasm] + L-Carnitine [mitochondrion] | several | - | Slc25a20 | -
HMR 2652 (reversible) | Heptadecenoylcarnitine(8) [cytoplasm] + L-Carnitine [mitochondrion] → Heptadecenoylcarnitine(8) [mitochondrion] + L-Carnitine [cytoplasm] | several | - | Slc25a29 | -
HMR 2652 | Heptadecenoylcarnitine(8) [mitochondrion] + L-Carnitine [cytoplasm] → Heptadecenoylcarnitine(8) [cytoplasm] + L-Carnitine [mitochondrion] | several | - | Slc25a29 | -
Carnitine O-Acetyltransferase | 9Z-Heptadecenoyl Coenzyme A + L-Carnitine → Heptadecenoylcarnitine(8) + CoA | mitochondrion | - | Crat | -
Carnitine O-Acetyltransferase (reversible) | Heptadecenoylcarnitine(8) + CoA → 9Z-Heptadecenoyl Coenzyme A + L-Carnitine | mitochondrion | - | Crat | -
Carnitine O-Acetyltransferase | 9Z-Heptadecenoyl Coenzyme A + L-Carnitine → Heptadecenoylcarnitine(8) + CoA | mitochondrion | - | Cpt2 | -
Carnitine O-Acetyltransferase (reversible) | Heptadecenoylcarnitine(8) + CoA → 9Z-Heptadecenoyl Coenzyme A + L-Carnitine | mitochondrion | - | Cpt2 | -
Carnitine O-Acetyltransferase | 13Z-Octadecenoyl Coenzyme A + L-Carnitine → CoA + L-Oleoylcarnitine | mitochondrion | - | Crat | -
Carnitine O-Acetyltransferase (reversible) | CoA + L-Oleoylcarnitine → 13Z-Octadecenoyl Coenzyme A + L-Carnitine | mitochondrion | - | Crat | -
Carnitine O-Acetyltransferase | 13Z-Octadecenoyl Coenzyme A + L-Carnitine → CoA + L-Oleoylcarnitine | mitochondrion | - | Cpt2 | -
Carnitine O-Acetyltransferase (reversible) | CoA + L-Oleoylcarnitine → 13Z-Octadecenoyl Coenzyme A + L-Carnitine | mitochondrion | - | Cpt2 | -
HMR 2661 (reversible) | L-Carnitine [mitochondrion] + Octadecenoylcarnitine(7) [cytoplasm] → L-Carnitine [cytoplasm] + Octadecenoylcarnitine(7) [mitochondrion] | several | - | Slc22a19 | -
HMR 2661 | L-Carnitine [cytoplasm] + Octadecenoylcarnitine(7) [mitochondrion] → L-Carnitine [mitochondrion] + Octadecenoylcarnitine(7) [cytoplasm] | several | - | Slc22a19 | -
HMR 2661 (reversible) | L-Carnitine [mitochondrion] + Octadecenoylcarnitine(7) [cytoplasm] → L-Carnitine [cytoplasm] + Octadecenoylcarnitine(7) [mitochondrion] | several | - | Slc22a4 | -
HMR 2661 | L-Carnitine [cytoplasm] + Octadecenoylcarnitine(7) [mitochondrion] → L-Carnitine [mitochondrion] + Octadecenoylcarnitine(7) [cytoplasm] | several | - | Slc22a4 | -
HMR 2661 (reversible) | L-Carnitine [mitochondrion] + Octadecenoylcarnitine(7) [cytoplasm] → L-Carnitine [cytoplasm] + Octadecenoylcarnitine(7) [mitochondrion] | several | - | Slc22a30 | -
HMR 2661 | L-Carnitine [cytoplasm] + Octadecenoylcarnitine(7) [mitochondrion] → L-Carnitine [mitochondrion] + Octadecenoylcarnitine(7) [cytoplasm] | several | - | Slc22a30 | -
HMR 2661 (reversible) | L-Carnitine [mitochondrion] + Octadecenoylcarnitine(7) [cytoplasm] → L-Carnitine [cytoplasm] + Octadecenoylcarnitine(7) [mitochondrion] | several | - | Slc22a26 | -
HMR 2661 | L-Carnitine [cytoplasm] + Octadecenoylcarnitine(7) [mitochondrion] → L-Carnitine [mitochondrion] + Octadecenoylcarnitine(7) [cytoplasm] | several | - | Slc22a26 | -
HMR 2661 (reversible) | L-Carnitine [mitochondrion] + Octadecenoylcarnitine(7) [cytoplasm] → L-Carnitine [cytoplasm] + Octadecenoylcarnitine(7) [mitochondrion] | several | - | Slc22a28 | -
HMR 2661 | L-Carnitine [cytoplasm] + Octadecenoylcarnitine(7) [mitochondrion] → L-Carnitine [mitochondrion] + Octadecenoylcarnitine(7) [cytoplasm] | several | - | Slc22a28 | -
HMR 2661 (reversible) | L-Carnitine [mitochondrion] + Octadecenoylcarnitine(7) [cytoplasm] → L-Carnitine [cytoplasm] + Octadecenoylcarnitine(7) [mitochondrion] | several | - | Slc22a27 | -
HMR 2661 | L-Carnitine [cytoplasm] + Octadecenoylcarnitine(7) [mitochondrion] → L-Carnitine [mitochondrion] + Octadecenoylcarnitine(7) [cytoplasm] | several | - | Slc22a27 | -
HMR 2661 (reversible) | L-Carnitine [mitochondrion] + Octadecenoylcarnitine(7) [cytoplasm] → L-Carnitine [cytoplasm] + Octadecenoylcarnitine(7) [mitochondrion] | several | - | Slc22a29 | -
HMR 2661 | L-Carnitine [cytoplasm] + Octadecenoylcarnitine(7) [mitochondrion] → L-Carnitine [mitochondrion] + Octadecenoylcarnitine(7) [cytoplasm] | several | - | Slc22a29 | -
HMR 2661 (reversible) | L-Carnitine [mitochondrion] + Octadecenoylcarnitine(7) [cytoplasm] → L-Carnitine [cytoplasm] + Octadecenoylcarnitine(7) [mitochondrion] | several | - | Slc22a1 | -
HMR 2661 | L-Carnitine [cytoplasm] + Octadecenoylcarnitine(7) [mitochondrion] → L-Carnitine [mitochondrion] + Octadecenoylcarnitine(7) [cytoplasm] | several | - | Slc22a1 | -
HMR 2661 (reversible) | L-Carnitine [mitochondrion] + Octadecenoylcarnitine(7) [cytoplasm] → L-Carnitine [cytoplasm] + Octadecenoylcarnitine(7) [mitochondrion] | several | - | Slc25a20 | -
HMR 2661 | L-Carnitine [cytoplasm] + Octadecenoylcarnitine(7) [mitochondrion] → L-Carnitine [mitochondrion] + Octadecenoylcarnitine(7) [cytoplasm] | several | - | Slc25a20 | -
HMR 2661 (reversible) | L-Carnitine [mitochondrion] + Octadecenoylcarnitine(7) [cytoplasm] → L-Carnitine [cytoplasm] + Octadecenoylcarnitine(7) [mitochondrion] | several | - | Slc25a29 | -
HMR 2661 | L-Carnitine [cytoplasm] + Octadecenoylcarnitine(7) [mitochondrion] → L-Carnitine [mitochondrion] + Octadecenoylcarnitine(7) [cytoplasm] | several | - | Slc25a29 | -
HMR 2667 | L-Carnitine [mitochondrion] + Elaidic carnitine [cytoplasm] → L-Carnitine [cytoplasm] + Elaidic carnitine [mitochondrion] | several | - | Slc22a19 | -
HMR 2667 (reversible) | L-Carnitine [cytoplasm] + Elaidic carnitine [mitochondrion] → L-Carnitine [mitochondrion] + Elaidic carnitine [cytoplasm] | several | - | Slc22a19 | -
HMR 2667 | L-Carnitine [mitochondrion] + Elaidic carnitine [cytoplasm] → L-Carnitine [cytoplasm] + Elaidic carnitine [mitochondrion] | several | - | Slc22a4 | -
HMR 2667 (reversible) | L-Carnitine [cytoplasm] + Elaidic carnitine [mitochondrion] → L-Carnitine [mitochondrion] + Elaidic carnitine [cytoplasm] | several | - | Slc22a4 | -
HMR 2667 | L-Carnitine [mitochondrion] + Elaidic carnitine [cytoplasm] → L-Carnitine [cytoplasm] + Elaidic carnitine [mitochondrion] | several | - | Slc22a30 | -
HMR 2667 (reversible) | L-Carnitine [cytoplasm] + Elaidic carnitine [mitochondrion] → L-Carnitine [mitochondrion] + Elaidic carnitine [cytoplasm] | several | - | Slc22a30 | -
HMR 2667 | L-Carnitine [mitochondrion] + Elaidic carnitine [cytoplasm] → L-Carnitine [cytoplasm] + Elaidic carnitine [mitochondrion] | several | - | Slc22a26 | -
HMR 2667 (reversible) | L-Carnitine [cytoplasm] + Elaidic carnitine [mitochondrion] → L-Carnitine [mitochondrion] + Elaidic carnitine [cytoplasm] | several | - | Slc22a26 | -
HMR 2667 | L-Carnitine [mitochondrion] + Elaidic carnitine [cytoplasm] → L-Carnitine [cytoplasm] + Elaidic carnitine [mitochondrion] | several | - | Slc22a28 | -
HMR 2667 (reversible) | L-Carnitine [cytoplasm] + Elaidic carnitine [mitochondrion] → L-Carnitine [mitochondrion] + Elaidic carnitine [cytoplasm] | several | - | Slc22a28 | -
HMR 2667 | L-Carnitine [mitochondrion] + Elaidic carnitine [cytoplasm] → L-Carnitine [cytoplasm] + Elaidic carnitine [mitochondrion] | several | - | Slc22a27 | -
HMR 2667 (reversible) | L-Carnitine [cytoplasm] + Elaidic carnitine [mitochondrion] → L-Carnitine [mitochondrion] + Elaidic carnitine [cytoplasm] | several | - | Slc22a27 | -
HMR 2667 | L-Carnitine [mitochondrion] + Elaidic carnitine [cytoplasm] → L-Carnitine [cytoplasm] + Elaidic carnitine [mitochondrion] | several | - | Slc22a29 | -
HMR 2667 (reversible) | L-Carnitine [cytoplasm] + Elaidic carnitine [mitochondrion] → L-Carnitine [mitochondrion] + Elaidic carnitine [cytoplasm] | several | - | Slc22a29 | -
HMR 2667 | L-Carnitine [mitochondrion] + Elaidic carnitine [cytoplasm] → L-Carnitine [cytoplasm] + Elaidic carnitine [mitochondrion] | several | - | Slc22a1 | -
HMR 2667 (reversible) | L-Carnitine [cytoplasm] + Elaidic carnitine [mitochondrion] → L-Carnitine [mitochondrion] + Elaidic carnitine [cytoplasm] | several | - | Slc22a1 | -
HMR 2667 | L-Carnitine [mitochondrion] + Elaidic carnitine [cytoplasm] → L-Carnitine [cytoplasm] + Elaidic carnitine [mitochondrion] | several | - | Slc25a20 | -
HMR 2667 (reversible) | L-Carnitine [cytoplasm] + Elaidic carnitine [mitochondrion] → L-Carnitine [mitochondrion] + Elaidic carnitine [cytoplasm] | several | - | Slc25a20 | -
HMR 2667 | L-Carnitine [mitochondrion] + Elaidic carnitine [cytoplasm] → L-Carnitine [cytoplasm] + Elaidic carnitine [mitochondrion] | several | - | Slc25a29 | -
HMR 2667 (reversible) | L-Carnitine [cytoplasm] + Elaidic carnitine [mitochondrion] → L-Carnitine [mitochondrion] + Elaidic carnitine [cytoplasm] | several | - | Slc25a29 | -
Carnitine O-Acetyltransferase | 9E-Octadecenoic Acid + L-Carnitine → CoA + Elaidic carnitine | mitochondrion | - | Crat | -
Carnitine O-Acetyltransferase (reversible) | CoA + Elaidic carnitine → 9E-Octadecenoic Acid + L-Carnitine | mitochondrion | - | Crat | -
Carnitine O-Acetyltransferase | 9E-Octadecenoic Acid + L-Carnitine → CoA + Elaidic carnitine | mitochondrion | - | Cpt2 | -
Carnitine O-Acetyltransferase (reversible) | CoA + Elaidic carnitine → 9E-Octadecenoic Acid + L-Carnitine | mitochondrion | - | Cpt2 | -
HMR 2670 (reversible) | Octadecenoylcarnitine(11) [cytoplasm] + L-Carnitine [mitochondrion] → Octadecenoylcarnitine(11) [mitochondrion] + L-Carnitine [cytoplasm] | several | - | Slc22a19 | -
HMR 2670 | Octadecenoylcarnitine(11) [mitochondrion] + L-Carnitine [cytoplasm] → Octadecenoylcarnitine(11) [cytoplasm] + L-Carnitine [mitochondrion] | several | - | Slc22a19 | -
HMR 2670 (reversible) | Octadecenoylcarnitine(11) [cytoplasm] + L-Carnitine [mitochondrion] → Octadecenoylcarnitine(11) [mitochondrion] + L-Carnitine [cytoplasm] | several | - | Slc22a4 | -
HMR 2670 | Octadecenoylcarnitine(11) [mitochondrion] + L-Carnitine [cytoplasm] → Octadecenoylcarnitine(11) [cytoplasm] + L-Carnitine [mitochondrion] | several | - | Slc22a4 | -
HMR 2670 (reversible) | Octadecenoylcarnitine(11) [cytoplasm] + L-Carnitine [mitochondrion] → Octadecenoylcarnitine(11) [mitochondrion] + L-Carnitine [cytoplasm] | several | - | Slc22a30 | -
HMR 2670 | Octadecenoylcarnitine(11) [mitochondrion] + L-Carnitine [cytoplasm] → Octadecenoylcarnitine(11) [cytoplasm] + L-Carnitine [mitochondrion] | several | - | Slc22a30 | -
HMR 2670 (reversible) | Octadecenoylcarnitine(11) [cytoplasm] + L-Carnitine [mitochondrion] → Octadecenoylcarnitine(11) [mitochondrion] + L-Carnitine [cytoplasm] | several | - | Slc22a26 | -
HMR 2670 | Octadecenoylcarnitine(11) [mitochondrion] + L-Carnitine [cytoplasm] → Octadecenoylcarnitine(11) [cytoplasm] + L-Carnitine [mitochondrion] | several | - | Slc22a26 | -
HMR 2670 (reversible) | Octadecenoylcarnitine(11) [cytoplasm] + L-Carnitine [mitochondrion] → Octadecenoylcarnitine(11) [mitochondrion] + L-Carnitine [cytoplasm] | several | - | Slc22a28 | -
HMR 2670 | Octadecenoylcarnitine(11) [mitochondrion] + L-Carnitine [cytoplasm] → Octadecenoylcarnitine(11) [cytoplasm] + L-Carnitine [mitochondrion] | several | - | Slc22a28 | -
HMR 2670 (reversible) | Octadecenoylcarnitine(11) [cytoplasm] + L-Carnitine [mitochondrion] → Octadecenoylcarnitine(11) [mitochondrion] + L-Carnitine [cytoplasm] | several | - | Slc22a27 | -
HMR 2670 | Octadecenoylcarnitine(11) [mitochondrion] + L-Carnitine [cytoplasm] → Octadecenoylcarnitine(11) [cytoplasm] + L-Carnitine [mitochondrion] | several | - | Slc22a27 | -
HMR 2670 (reversible) | Octadecenoylcarnitine(11) [cytoplasm] + L-Carnitine [mitochondrion] → Octadecenoylcarnitine(11) [mitochondrion] + L-Carnitine [cytoplasm] | several | - | Slc22a29 | -
HMR 2670 | Octadecenoylcarnitine(11) [mitochondrion] + L-Carnitine [cytoplasm] → Octadecenoylcarnitine(11) [cytoplasm] + L-Carnitine [mitochondrion] | several | - | Slc22a29 | -
HMR 2670 (reversible) | Octadecenoylcarnitine(11) [cytoplasm] + L-Carnitine [mitochondrion] → Octadecenoylcarnitine(11) [mitochondrion] + L-Carnitine [cytoplasm] | several | - | Slc22a1 | -
HMR 2670 | Octadecenoylcarnitine(11) [mitochondrion] + L-Carnitine [cytoplasm] → Octadecenoylcarnitine(11) [cytoplasm] + L-Carnitine [mitochondrion] | several | - | Slc22a1 | -
HMR 2670 (reversible) | Octadecenoylcarnitine(11) [cytoplasm] + L-Carnitine [mitochondrion] → Octadecenoylcarnitine(11) [mitochondrion] + L-Carnitine [cytoplasm] | several | - | Slc25a20 | -
HMR 2670 | Octadecenoylcarnitine(11) [mitochondrion] + L-Carnitine [cytoplasm] → Octadecenoylcarnitine(11) [cytoplasm] + L-Carnitine [mitochondrion] | several | - | Slc25a20 | -
HMR 2670 (reversible) | Octadecenoylcarnitine(11) [cytoplasm] + L-Carnitine [mitochondrion] → Octadecenoylcarnitine(11) [mitochondrion] + L-Carnitine [cytoplasm] | several | - | Slc25a29 | -
HMR 2670 | Octadecenoylcarnitine(11) [mitochondrion] + L-Carnitine [cytoplasm] → Octadecenoylcarnitine(11) [cytoplasm] + L-Carnitine [mitochondrion] | several | - | Slc25a29 | -
Carnitine O-Acetyltransferase | 7Z-Octadecenoyl Coenzyme A + L-Carnitine → Octadecenoylcarnitine(11) + CoA | mitochondrion | - | Crat | -
Carnitine O-Acetyltransferase (reversible) | Octadecenoylcarnitine(11) + CoA → 7Z-Octadecenoyl Coenzyme A + L-Carnitine | mitochondrion | - | Crat | -
Carnitine O-Acetyltransferase | 7Z-Octadecenoyl Coenzyme A + L-Carnitine → Octadecenoylcarnitine(11) + CoA | mitochondrion | - | Cpt2 | -
Carnitine O-Acetyltransferase (reversible) | Octadecenoylcarnitine(11) + CoA → 7Z-Octadecenoyl Coenzyme A + L-Carnitine | mitochondrion | - | Cpt2 | -
HMR 2673 | L-Carnitine [mitochondrion] + 6Z,9Z-Octadecadienoylcarnitine [cytoplasm] → L-Carnitine [cytoplasm] + 6Z,9Z-Octadecadienoylcarnitine [mitochondrion] | several | - | Slc22a19 | -
HMR 2673 (reversible) | L-Carnitine [cytoplasm] + 6Z,9Z-Octadecadienoylcarnitine [mitochondrion] → L-Carnitine [mitochondrion] + 6Z,9Z-Octadecadienoylcarnitine [cytoplasm] | several | - | Slc22a19 | -
HMR 2673 | L-Carnitine [mitochondrion] + 6Z,9Z-Octadecadienoylcarnitine [cytoplasm] → L-Carnitine [cytoplasm] + 6Z,9Z-Octadecadienoylcarnitine [mitochondrion] | several | - | Slc22a4 | -
HMR 2673 (reversible) | L-Carnitine [cytoplasm] + 6Z,9Z-Octadecadienoylcarnitine [mitochondrion] → L-Carnitine [mitochondrion] + 6Z,9Z-Octadecadienoylcarnitine [cytoplasm] | several | - | Slc22a4 | -
HMR 2673 | L-Carnitine [mitochondrion] + 6Z,9Z-Octadecadienoylcarnitine [cytoplasm] → L-Carnitine [cytoplasm] + 6Z,9Z-Octadecadienoylcarnitine [mitochondrion] | several | - | Slc22a30 | -
HMR 2673 (reversible) | L-Carnitine [cytoplasm] + 6Z,9Z-Octadecadienoylcarnitine [mitochondrion] → L-Carnitine [mitochondrion] + 6Z,9Z-Octadecadienoylcarnitine [cytoplasm] | several | - | Slc22a30 | -
HMR 2673 | L-Carnitine [mitochondrion] + 6Z,9Z-Octadecadienoylcarnitine [cytoplasm] → L-Carnitine [cytoplasm] + 6Z,9Z-Octadecadienoylcarnitine [mitochondrion] | several | - | Slc22a26 | -
HMR 2673 (reversible) | L-Carnitine [cytoplasm] + 6Z,9Z-Octadecadienoylcarnitine [mitochondrion] → L-Carnitine [mitochondrion] + 6Z,9Z-Octadecadienoylcarnitine [cytoplasm] | several | - | Slc22a26 | -
HMR 2673 | L-Carnitine [mitochondrion] + 6Z,9Z-Octadecadienoylcarnitine [cytoplasm] → L-Carnitine [cytoplasm] + 6Z,9Z-Octadecadienoylcarnitine [mitochondrion] | several | - | Slc22a28 | -
HMR 2673 (reversible) | L-Carnitine [cytoplasm] + 6Z,9Z-Octadecadienoylcarnitine [mitochondrion] → L-Carnitine [mitochondrion] + 6Z,9Z-Octadecadienoylcarnitine [cytoplasm] | several | - | Slc22a28 | -
HMR 2673 | L-Carnitine [mitochondrion] + 6Z,9Z-Octadecadienoylcarnitine [cytoplasm] → L-Carnitine [cytoplasm] + 6Z,9Z-Octadecadienoylcarnitine [mitochondrion] | several | - | Slc22a27 | -
HMR 2673 (reversible) | L-Carnitine [cytoplasm] + 6Z,9Z-Octadecadienoylcarnitine [mitochondrion] → L-Carnitine [mitochondrion] + 6Z,9Z-Octadecadienoylcarnitine [cytoplasm] | several | - | Slc22a27 | -
HMR 2673 | L-Carnitine [mitochondrion] + 6Z,9Z-Octadecadienoylcarnitine [cytoplasm] → L-Carnitine [cytoplasm] + 6Z,9Z-Octadecadienoylcarnitine [mitochondrion] | several | - | Slc22a29 | -
HMR 2673 (reversible) | L-Carnitine [cytoplasm] + 6Z,9Z-Octadecadienoylcarnitine [mitochondrion] → L-Carnitine [mitochondrion] + 6Z,9Z-Octadecadienoylcarnitine [cytoplasm] | several | - | Slc22a29 | -
HMR 2673 | L-Carnitine [mitochondrion] + 6Z,9Z-Octadecadienoylcarnitine [cytoplasm] → L-Carnitine [cytoplasm] + 6Z,9Z-Octadecadienoylcarnitine [mitochondrion] | several | - | Slc22a1 | -
HMR 2673 (reversible) | L-Carnitine [cytoplasm] + 6Z,9Z-Octadecadienoylcarnitine [mitochondrion] → L-Carnitine [mitochondrion] + 6Z,9Z-Octadecadienoylcarnitine [cytoplasm] | several | - | Slc22a1 | -
HMR 2673 | L-Carnitine [mitochondrion] + 6Z,9Z-Octadecadienoylcarnitine [cytoplasm] → L-Carnitine [cytoplasm] + 6Z,9Z-Octadecadienoylcarnitine [mitochondrion] | several | - | Slc25a20 | -
HMR 2673 (reversible) | L-Carnitine [cytoplasm] + 6Z,9Z-Octadecadienoylcarnitine [mitochondrion] → L-Carnitine [mitochondrion] + 6Z,9Z-Octadecadienoylcarnitine [cytoplasm] | several | - | Slc25a20 | -
HMR 2673 | L-Carnitine [mitochondrion] + 6Z,9Z-Octadecadienoylcarnitine [cytoplasm] → L-Carnitine [cytoplasm] + 6Z,9Z-Octadecadienoylcarnitine [mitochondrion] | several | - | Slc25a29 | -
HMR 2673 (reversible) | L-Carnitine [cytoplasm] + 6Z,9Z-Octadecadienoylcarnitine [mitochondrion] → L-Carnitine [mitochondrion] + 6Z,9Z-Octadecadienoylcarnitine [cytoplasm] | several | - | Slc25a29 | -
HMR 2676 (reversible) | Nonadecanoylcarnitine [cytoplasm] + L-Carnitine [mitochondrion] → Nonadecanoylcarnitine [mitochondrion] + L-Carnitine [cytoplasm] | several | - | Slc22a19 | -
HMR 2676 | Nonadecanoylcarnitine [mitochondrion] + L-Carnitine [cytoplasm] → Nonadecanoylcarnitine [cytoplasm] + L-Carnitine [mitochondrion] | several | - | Slc22a19 | -
HMR 2676 (reversible) | Nonadecanoylcarnitine [cytoplasm] + L-Carnitine [mitochondrion] → Nonadecanoylcarnitine [mitochondrion] + L-Carnitine [cytoplasm] | several | - | Slc22a4 | -
HMR 2676 | Nonadecanoylcarnitine [mitochondrion] + L-Carnitine [cytoplasm] → Nonadecanoylcarnitine [cytoplasm] + L-Carnitine [mitochondrion] | several | - | Slc22a4 | -
HMR 2676 (reversible) | Nonadecanoylcarnitine [cytoplasm] + L-Carnitine [mitochondrion] → Nonadecanoylcarnitine [mitochondrion] + L-Carnitine [cytoplasm] | several | - | Slc22a30 | -
HMR 2676 | Nonadecanoylcarnitine [mitochondrion] + L-Carnitine [cytoplasm] → Nonadecanoylcarnitine [cytoplasm] + L-Carnitine [mitochondrion] | several | - | Slc22a30 | -
HMR 2676 (reversible) | Nonadecanoylcarnitine [cytoplasm] + L-Carnitine [mitochondrion] → Nonadecanoylcarnitine [mitochondrion] + L-Carnitine [cytoplasm] | several | - | Slc22a26 | -
HMR 2676 | Nonadecanoylcarnitine [mitochondrion] + L-Carnitine [cytoplasm] → Nonadecanoylcarnitine [cytoplasm] + L-Carnitine [mitochondrion] | several | - | Slc22a26 | -
HMR 2676 (reversible) | Nonadecanoylcarnitine [cytoplasm] + L-Carnitine [mitochondrion] → Nonadecanoylcarnitine [mitochondrion] + L-Carnitine [cytoplasm] | several | - | Slc22a28 | -
HMR 2676 | Nonadecanoylcarnitine [mitochondrion] + L-Carnitine [cytoplasm] → Nonadecanoylcarnitine [cytoplasm] + L-Carnitine [mitochondrion] | several | - | Slc22a28 | -
HMR 2676 (reversible) | Nonadecanoylcarnitine [cytoplasm] + L-Carnitine [mitochondrion] → Nonadecanoylcarnitine [mitochondrion] + L-Carnitine [cytoplasm] | several | - | Slc22a27 | -
HMR 2676 | Nonadecanoylcarnitine [mitochondrion] + L-Carnitine [cytoplasm] → Nonadecanoylcarnitine [cytoplasm] + L-Carnitine [mitochondrion] | several | - | Slc22a27 | -
HMR 2676 (reversible) | Nonadecanoylcarnitine [cytoplasm] + L-Carnitine [mitochondrion] → Nonadecanoylcarnitine [mitochondrion] + L-Carnitine [cytoplasm] | several | - | Slc22a29 | -
HMR 2676 | Nonadecanoylcarnitine [mitochondrion] + L-Carnitine [cytoplasm] → Nonadecanoylcarnitine [cytoplasm] + L-Carnitine [mitochondrion] | several | - | Slc22a29 | -
HMR 2676 (reversible) | Nonadecanoylcarnitine [cytoplasm] + L-Carnitine [mitochondrion] → Nonadecanoylcarnitine [mitochondrion] + L-Carnitine [cytoplasm] | several | - | Slc22a1 | -
HMR 2676 | Nonadecanoylcarnitine [mitochondrion] + L-Carnitine [cytoplasm] → Nonadecanoylcarnitine [cytoplasm] + L-Carnitine [mitochondrion] | several | - | Slc22a1 | -
HMR 2676 (reversible) | Nonadecanoylcarnitine [cytoplasm] + L-Carnitine [mitochondrion] → Nonadecanoylcarnitine [mitochondrion] + L-Carnitine [cytoplasm] | several | - | Slc25a20 | -
HMR 2676 | Nonadecanoylcarnitine [mitochondrion] + L-Carnitine [cytoplasm] → Nonadecanoylcarnitine [cytoplasm] + L-Carnitine [mitochondrion] | several | - | Slc25a20 | -
HMR 2676 (reversible) | Nonadecanoylcarnitine [cytoplasm] + L-Carnitine [mitochondrion] → Nonadecanoylcarnitine [mitochondrion] + L-Carnitine [cytoplasm] | several | - | Slc25a29 | -
HMR 2676 | Nonadecanoylcarnitine [mitochondrion] + L-Carnitine [cytoplasm] → Nonadecanoylcarnitine [cytoplasm] + L-Carnitine [mitochondrion] | several | - | Slc25a29 | -
Carnitine O-Acetyltransferase (reversible) | Nonadecanoyl Coenzyme A + L-Carnitine → Nonadecanoylcarnitine + CoA | mitochondrion | - | Crat | -
Carnitine O-Acetyltransferase | Nonadecanoylcarnitine + CoA → Nonadecanoyl Coenzyme A + L-Carnitine | mitochondrion | - | Crat | -
Carnitine O-Acetyltransferase (reversible) | Nonadecanoyl Coenzyme A + L-Carnitine → Nonadecanoylcarnitine + CoA | mitochondrion | - | Cpt2 | -
Carnitine O-Acetyltransferase | Nonadecanoylcarnitine + CoA → Nonadecanoyl Coenzyme A + L-Carnitine | mitochondrion | - | Cpt2 | -
HMR 2679 (reversible) | Eicosanoylcarnitine [cytoplasm] + L-Carnitine [mitochondrion] → Eicosanoylcarnitine [mitochondrion] + L-Carnitine [cytoplasm] | several | - | Slc22a19 | -
HMR 2679 | Eicosanoylcarnitine [mitochondrion] + L-Carnitine [cytoplasm] → Eicosanoylcarnitine [cytoplasm] + L-Carnitine [mitochondrion] | several | - | Slc22a19 | -
HMR 2679 (reversible) | Eicosanoylcarnitine [cytoplasm] + L-Carnitine [mitochondrion] → Eicosanoylcarnitine [mitochondrion] + L-Carnitine [cytoplasm] | several | - | Slc22a4 | -
HMR 2679 | Eicosanoylcarnitine [mitochondrion] + L-Carnitine [cytoplasm] → Eicosanoylcarnitine [cytoplasm] + L-Carnitine [mitochondrion] | several | - | Slc22a4 | -
HMR 2679 (reversible) | Eicosanoylcarnitine [cytoplasm] + L-Carnitine [mitochondrion] → Eicosanoylcarnitine [mitochondrion] + L-Carnitine [cytoplasm] | several | - | Slc22a30 | -
HMR 2679 | Eicosanoylcarnitine [mitochondrion] + L-Carnitine [cytoplasm] → Eicosanoylcarnitine [cytoplasm] + L-Carnitine [mitochondrion] | several | - | Slc22a30 | -
HMR 2679 (reversible) | Eicosanoylcarnitine [cytoplasm] + L-Carnitine [mitochondrion] → Eicosanoylcarnitine [mitochondrion] + L-Carnitine [cytoplasm] | several | - | Slc22a26 | -
HMR 2679 | Eicosanoylcarnitine [mitochondrion] + L-Carnitine [cytoplasm] → Eicosanoylcarnitine [cytoplasm] + L-Carnitine [mitochondrion] | several | - | Slc22a26 | -
HMR 2679 (reversible) | Eicosanoylcarnitine [cytoplasm] + L-Carnitine [mitochondrion] → Eicosanoylcarnitine [mitochondrion] + L-Carnitine [cytoplasm] | several | - | Slc22a28 | -
HMR 2679 | Eicosanoylcarnitine [mitochondrion] + L-Carnitine [cytoplasm] → Eicosanoylcarnitine [cytoplasm] + L-Carnitine [mitochondrion] | several | - | Slc22a28 | -
HMR 2679 (reversible) | Eicosanoylcarnitine [cytoplasm] + L-Carnitine [mitochondrion] → Eicosanoylcarnitine [mitochondrion] + L-Carnitine [cytoplasm] | several | - | Slc22a27 | -
HMR 2679 | Eicosanoylcarnitine [mitochondrion] + L-Carnitine [cytoplasm] → Eicosanoylcarnitine [cytoplasm] + L-Carnitine [mitochondrion] | several | - | Slc22a27 | -
HMR 2679 (reversible) | Eicosanoylcarnitine [cytoplasm] + L-Carnitine [mitochondrion] → Eicosanoylcarnitine [mitochondrion] + L-Carnitine [cytoplasm] | several | - | Slc22a29 | -
HMR 2679 | Eicosanoylcarnitine [mitochondrion] + L-Carnitine [cytoplasm] → Eicosanoylcarnitine [cytoplasm] + L-Carnitine [mitochondrion] | several | - | Slc22a29 | -
HMR 2679 (reversible) | Eicosanoylcarnitine [cytoplasm] + L-Carnitine [mitochondrion] → Eicosanoylcarnitine [mitochondrion] + L-Carnitine [cytoplasm] | several | - | Slc22a1 | -
HMR 2679 | Eicosanoylcarnitine [mitochondrion] + L-Carnitine [cytoplasm] → Eicosanoylcarnitine [cytoplasm] + L-Carnitine [mitochondrion] | several | - | Slc22a1 | -
HMR 2679 (reversible) | Eicosanoylcarnitine [cytoplasm] + L-Carnitine [mitochondrion] → Eicosanoylcarnitine [mitochondrion] + L-Carnitine [cytoplasm] | several | - | Slc25a20 | -
HMR 2679 | Eicosanoylcarnitine [mitochondrion] + L-Carnitine [cytoplasm] → Eicosanoylcarnitine [cytoplasm] + L-Carnitine [mitochondrion] | several | - | Slc25a20 | -
HMR 2679 (reversible) | Eicosanoylcarnitine [cytoplasm] + L-Carnitine [mitochondrion] → Eicosanoylcarnitine [mitochondrion] + L-Carnitine [cytoplasm] | several | - | Slc25a29 | -
HMR 2679 | Eicosanoylcarnitine [mitochondrion] + L-Carnitine [cytoplasm] → Eicosanoylcarnitine [cytoplasm] + L-Carnitine [mitochondrion] | several | - | Slc25a29 | -
HMR 2682 (reversible) | Eicosenoylcarnitine(7) [cytoplasm] + L-Carnitine [mitochondrion] → Eicosenoylcarnitine(7) [mitochondrion] + L-Carnitine [cytoplasm] | several | - | Slc22a19 | -
HMR 2682 | Eicosenoylcarnitine(7) [mitochondrion] + L-Carnitine [cytoplasm] → Eicosenoylcarnitine(7) [cytoplasm] + L-Carnitine [mitochondrion] | several | - | Slc22a19 | -
HMR 2682 (reversible) | Eicosenoylcarnitine(7) [cytoplasm] + L-Carnitine [mitochondrion] → Eicosenoylcarnitine(7) [mitochondrion] + L-Carnitine [cytoplasm] | several | - | Slc22a4 | -
HMR 2682 | Eicosenoylcarnitine(7) [mitochondrion] + L-Carnitine [cytoplasm] → Eicosenoylcarnitine(7) [cytoplasm] + L-Carnitine [mitochondrion] | several | - | Slc22a4 | -
HMR 2682 (reversible) | Eicosenoylcarnitine(7) [cytoplasm] + L-Carnitine [mitochondrion] → Eicosenoylcarnitine(7) [mitochondrion] + L-Carnitine [cytoplasm] | several | - | Slc22a30 | -
HMR 2682 | Eicosenoylcarnitine(7) [mitochondrion] + L-Carnitine [cytoplasm] → Eicosenoylcarnitine(7) [cytoplasm] + L-Carnitine [mitochondrion] | several | - | Slc22a30 | -
HMR 2682 (reversible) | Eicosenoylcarnitine(7) [cytoplasm] + L-Carnitine [mitochondrion] → Eicosenoylcarnitine(7) [mitochondrion] + L-Carnitine [cytoplasm] | several | - | Slc22a26 | -